One subsystem of 2420313.3 (emmamglass/PATHGENN), a genome-scale metabolic model of Enterococcus sp. FDAARGOS_553: 3 reactions and 1 gene.
The model file names no subsystems; reactions are grouped by the subsystem or pathway that their identifiers have in BiGG, VMH, KEGG or MetaCyc, so a group may be only a fragment of its pathway.
Identifiers like pmos:O165_012645 are KEGG genes, often of other species, which seem to stand in for this genome's matching genes.

reaction | equation | compartment | EC | gene rule | PMID
rxn07804 | Trinitrotoluene + 2 NADPH + 2 H+ <=> 4-Hydroxylamino-2,6-dinitrotoluene + H2O + 2 NADP | cytosol | 1.-.-.- | pmos:O165_012645 | -
rxn07807 | 2 NADH + 2 H+ + Trinitrotoluene <=> H2O + 2 NAD + 4-Hydroxylamino-2,6-dinitrotoluene | cytosol | 1.-.-.- | pmos:O165_012645 | -
rxn07832 | 2 NADH + 2 H+ + Trinitrotoluene <=> 2-Hydroxylamino-4,6-dinitrotoluene + H2O + 2 NAD | cytosol | 1.-.-.- | pmos:O165_012645 | -

Subsystem: Nitrotoluene degradation